A KEGG organism pathway
Organism: Antarcticirhabdus aurantiaca (Prokaryotes > Bacteria > Alphaproteobacteria > Antarcticirhabdus)
Genes are placed on KEGG's reference pathway by orthology. The organism may not use every step.

Reaction sequence 1 (genes listed for only part of it)
Step 1: Catechol => cis,cis-Muconate. Catechol + Oxygen <=> cis,cis-Muconate (R00817, EC 1.13.11.1). Catalysed by catechol 1,2-dioxygenase: OXU80_01105.
Step 2: cis,cis-Muconate => (S)-5-Oxo-2,5-dihydrofuran-2-acetate. Reaction R06989. No gene is listed for this step.
Step 3: (S)-5-Oxo-2,5-dihydrofuran-2-acetate => 2-Oxo-2,3-dihydrofuran-5-acetate. Reaction R06990. No gene is listed for this step.
Step 4: 2-Oxo-2,3-dihydrofuran-5-acetate => 3-Oxoadipate. 2-Oxo-2,3-dihydrofuran-5-acetate + H2O <=> 3-Oxoadipate (R02991, EC 3.1.1.24). Catalysed by 3-oxoadipate enol-lactonase: OXU80_15980; 3-oxoadipate enol-lactonase / 4-carboxymuconolactone decarboxylase: pcaD (OXU80_01180).

Further reactions
  2-Hydroxymuconate <=> gamma-Oxalocrotonate (R03966, EC 5.3.2.6). Catalysed by 4-oxalocrotonate tautomerase: OXU80_26300.
  2-Hydroxy-5-methyl-cis,cis-muconate <=> 2-Oxo-5-methyl-cis-muconate (R05389, EC 5.3.2.6). Catalysed by 4-oxalocrotonate tautomerase: OXU80_26300.
  4-Methylcatechol => 3-Methyl-cis,cis-hexadienedioate. 4-Methylcatechol + Oxygen <=> 3-Methyl-cis,cis-hexadienedioate (R05299, EC 1.13.11.1). Catalysed by catechol 1,2-dioxygenase: OXU80_01105.
  3,4-Dihydroxybenzoate => 3-Carboxy-cis,cis-muconate. 3,4-Dihydroxybenzoate + Oxygen <=> 3-Carboxy-cis,cis-muconate (R01631, EC 1.13.11.3). Catalysed by protocatechuate 3,4-dioxygenase, alpha subunit: pcaG (OXU80_01190); protocatechuate 3,4-dioxygenase, beta subunit: pcaH (OXU80_01185).
  3-Carboxy-cis,cis-muconate => 2-Carboxy-2,5-dihydro-5-oxofuran-2-acetate. 2-Carboxy-2,5-dihydro-5-oxofuran-2-acetate <=> 3-Carboxy-cis,cis-muconate (R03307, EC 5.5.1.2). Catalysed by 3-carboxy-cis,cis-muconate cycloisomerase: OXU80_01210.
  2-Carboxy-2,5-dihydro-5-oxofuran-2-acetate => 2-Oxo-2,3-dihydrofuran-5-acetate. 2-Carboxy-2,5-dihydro-5-oxofuran-2-acetate <=> 2-Oxo-2,3-dihydrofuran-5-acetate + CO2 (R03470, EC 4.1.1.44). Catalysed by 4-carboxymuconolactone decarboxylase: OXU80_15855; 3-oxoadipate enol-lactonase / 4-carboxymuconolactone decarboxylase: pcaD.
  epsilon-Caprolactone => 6-Hydroxyhexanoic acid. epsilon-Caprolactone + H2O <=> 6-Hydroxyhexanoic acid (R03751, EC 3.1.1.17). Catalysed by gluconolactonase: OXU80_00060, OXU80_02815.
  2-Chloromaleylacetate => 2-Maleylacetate. 2-Chloromaleylacetate + NADH <=> 2-Maleylacetate + NAD+ + Cl- (R05355, EC 1.3.1.32). Catalysed by maleylacetate reductase: OXU80_01110.
  1-Hydroxymethylnaphthalene => 1-Naphthaldehyde. 1-Hydroxymethylnaphthalene + NAD+ <=> 1-Naphthaldehyde + NADH + H+ (R06917, EC 1.1.1.1). Catalysed by alcohol dehydrogenase: OXU80_05640; S-(hydroxymethyl)glutathione dehydrogenase / alcohol dehydrogenase: OXU80_15825.
  (2-Naphthyl)methanol => 2-Naphthaldehyde. (2-Naphthyl)methanol + NAD+ <=> 2-Naphthaldehyde + NADH + H+ (R06927, EC 1.1.1.1). Catalysed by alcohol dehydrogenase: OXU80_05640; S-(hydroxymethyl)glutathione dehydrogenase / alcohol dehydrogenase: OXU80_15825.
  2-Bromomaleylacetate => 2-Maleylacetate. 2-Bromomaleylacetate + NADH + H+ <=> 2-Maleylacetate + NAD+ + Bromide (R07781, EC 1.3.1.32). Catalysed by maleylacetate reductase: OXU80_01110.

Name of this pathway: Degradation of aromatic compounds - Antarcticirhabdus aurantiaca
KEGG pathway jav01220
Class: Pathway map

Microorganisms are known to be capable of degrading diverse chemical substances including man-made chemicals in the environment that are mostly aromatic compounds. This diagram illustrates combination patterns of reaction modules for biodegradation of aromatic compounds, consisting of three main types of ring dihydroxylation modules, followed by meta- or ortho-cleavage modules, together with an optional preprocessing module for converting methyl group to carboxyl group on the aromatic ring.
